# Nucleotide metabolism - Pediococcus inopinatus
KEGG pathway pio01232
Organism: Pediococcus inopinatus (Prokaryotes > Bacteria > Bacilli > Pediococcus)
The steps and any description are KEGG's general ones. This genome's genes are matched to them by orthology.
Only part of this genome's gene assignments is listed here.
Class: Pathway map

[Guanine ribonucleotide biosynthesis, IMP => GDP,GTP (module M00050, partly present)]
1) IMP => Xanthosine 5'-phosphate. Reaction R01130.
2) Xanthosine 5'-phosphate => GMP. ATP + Xanthosine 5'-phosphate + Ammonia <=> AMP + Diphosphate + GMP (R01230, EC 6.3.5.2). Catalysed by GMP synthase (glutamine-hydrolysing): PI20285_01770. Alternatively: ATP + Xanthosine 5'-phosphate + L-Glutamine + H2O <=> AMP + Diphosphate + GMP + L-Glutamate (R01231, EC 6.3.5.2). Catalysed by GMP synthase (glutamine-hydrolysing): PI20285_01770.
3) GMP <=> GDP. ATP + GMP <=> ADP + GDP (R00332, EC 2.7.4.8). Catalysed by guanylate kinase: PI20285_01470.
4) GDP <=> GTP. Reaction R00330.

[Further reactions]
  dTMP => dTDP. ATP + dTMP <=> ADP + dTDP (R02094, EC 2.7.4.9). Catalysed by dTMP kinase: PI20285_07150.
  UTP => CTP. ATP + UTP + Ammonia <=> ADP + Orthophosphate + CTP (R00571, EC 6.3.4.2). Catalysed by CTP synthase: PI20285_07820.
  UTP => CTP. ATP + UTP + L-Glutamine + H2O <=> ADP + Orthophosphate + CTP + L-Glutamate (R00573, EC 6.3.4.2). Catalysed by CTP synthase: PI20285_07820.
  dGMP <=> dGDP. ATP + dGMP <=> ADP + dGDP (R02090, EC 2.7.4.8). Catalysed by guanylate kinase: PI20285_01470.
  Cytosine => Uracil. Cytosine + H2O <=> Uracil + Ammonia (R00974, EC 3.5.4.1). Catalysed by cytosine/creatinine deaminase: PI20285_10195.
  dUMP => dUDP. ATP + dUMP <=> ADP + dUDP (R02098, EC 2.7.4.9). Catalysed by dTMP kinase: PI20285_07150.
  Deoxyuridine => dUMP. ATP + Deoxyuridine <=> ADP + dUMP (R02099, EC 2.7.1.21). Catalysed by thymidine kinase: PI20285_06540.
  Thymidine => dTMP. ATP + Thymidine <=> ADP + dTMP (R01567, EC 2.7.1.21). Catalysed by thymidine kinase: PI20285_06540.
